Path2Models BMID000000141617: Glycine, serine and threonine metabolism
Organism: Lactobacillus rhamnosus (strain Lc 705)
22 reactions and 46 genes.
The model assigns no subsystems; reactions are grouped by the KEGG pathway of their KEGG reaction, so a group may be only a fragment of its pathway. Arrows are two-way because the pipeline did not curate directions.

1. ATP:L-aspartate 4-phosphotransferase (MNXR861_i), EC 2.7.2.4
   ATP + L-aspartate(1-) ⇌ 4-phosphonato-L-aspartic acid(2-) + ADP  (intracellular)
   Genes: LC705_00105 or LC705_02163 or MetaCyc_GHIC_2032_MONOMER or MetaCyc_GHIC_2033_MONOMER
   KEGG R00480

2. L-Aspartate-4-semialdehyde:NADP+ oxidoreductase (phosphorylating) (MNXR832_i), EC 1.2.1.11
   H(+) + 4-phosphonato-L-aspartic acid(2-) + NADPH ⇌ L-aspartate 4-semialdehyde + NADP(+) + phosphate  (intracellular)
   Genes: LC705_00107 or MetaCyc_GHIC_1439_MONOMER
   KEGG R02291

3. L-Homoserine:NAD+ oxidoreductase (MNXR3044_i), EC 1.1.1.3
   H(+) + NADH(2-) + L-aspartate 4-semialdehyde ⇌ L-homoserine zwitterion + NAD(+)  (intracellular)
   Genes: LC705_02162
   KEGG R01773

4. ATP:L-homoserine O-phosphotransferase (MNXR3047_i), EC 2.7.1.39
   H(+) + O-phosphonato-L-homoserine(2-) + ADP ⇌ ATP + L-homoserine zwitterion  (intracellular)
   Genes: LC705_01941 or LC705_02160 or MetaCyc_GHIC_2698_MONOMER
   KEGG R01771

5. L-homoserine:NADP+ oxidoreductase (MNXR3045_i), EC 1.1.1.3
   H(+) + L-aspartate 4-semialdehyde + NADPH ⇌ L-homoserine zwitterion + NADP(+)  (intracellular)
   Genes: LC705_02162 or MetaCyc_GHIC_2697_MONOMER
   KEGG R01775

6. D-Glycerate:NADP+ 2-oxidoreductase (MNXR3016_i), EC 1.1.1.79, 1.1.1.81, 1.1.1.92
   H(+) + 3-hydroxypyruvate + NADPH ⇌ D-glycerate + NADP(+)  (intracellular)
   Genes: LC705_02864
   KEGG R01392

7. D-Glycerate:NAD+ 2-oxidoreductase (MNXR2769_i), EC 1.1.1.26, 1.1.1.29, 1.1.1.79, 1.1.1.81
   H(+) + NADH(2-) + 3-hydroxypyruvate ⇌ D-glycerate + NAD(+)  (intracellular)
   Genes: LC705_02864
   KEGG R01388

8. ATP:(R)-glycerate 2-phosphotransferase (MNXR2757_i), EC 2.7.1.165, 2.7.1.31
   H(+) + 2-phospho-D-glycerate + ADP ⇌ D-glycerate + ATP  (intracellular)
   KEGG R08572

9. 3-Phospho-D-glycerate:NAD+ 2-oxidoreductase (MNXR4184_i), EC 1.1.1.95
   H(+) + NADH(2-) + 3-phospho-hydroxypyruvate ⇌ 3-phospho-D-glycerate + NAD(+)  (intracellular)
   Genes: LC705_00400 or MetaCyc_GHIC_2608_MONOMER
   KEGG R01513

10. 2-Phospho-D-glycerate 2,3-phosphomutase (MNXR4195_i), EC 5.4.2.1, 5.4.2.4
   3-phospho-D-glycerate ⇌ 2-phospho-D-glycerate  (intracellular)
   Genes: LC705_01180 or LC705_01236 or LC705_01323 or LC705_01975 or LC705_02056 or LC705_02145 or LC705_02345 or LC705_02640 or MetaCyc_GHIC_1838_MONOMER or MetaCyc_GHIC_1839_MONOMER or MetaCyc_GHIC_1840_MONOMER or MetaCyc_GHIC_1841_MONOMER or MetaCyc_GHIC_1842_MONOMER or MetaCyc_GHIC_2297_MONOMER or MetaCyc_GHIC_2298_MONOMER or MetaCyc_GHIC_2299_MONOMER or MetaCyc_GHIC_2915_MONOMER
   KEGG R01518

11. dihydrolipoylprotein:NAD+ oxidoreductase (MNXR2572_i), EC 1.8.1.4
   H(+) + NADH(2-) + lipoylprotein ⇌ dihydrolipoylprotein + NAD(+)  (intracellular)
   Genes: LC705_01337
   KEGG R03815

12. S-aminomethyldihydrolipoylprotein:(6S)-tetrahydrofolate aminomethyltransferase (ammonia-forming) (MNXR55550_i), EC 2.1.2.10
   NH4(+) + dihydrolipoylprotein + (6R)-5,10-methylenetetrahydrofolate ⇌ (6S)-5,6,7,8-tetrahydrofolate + S(8)-aminomethyldihydrolipoylprotein  (intracellular)
   Genes: LC705_01193
   KEGG R04125

13. 5,10-Methylenetetrahydrofolate:glycine hydroxymethyltransferase (MNXR2619_i), EC 2.1.2.1
   (6R)-5,10-methylenetetrahydrofolate + H2O + glycine ⇌ L-serine + (6S)-5,6,7,8-tetrahydrofolate  (intracellular)
   Genes: LC705_01193 or MetaCyc_GHIC_1817_MONOMER
   KEGG R00945

14. L-serine ammonia-lyase (MNXR4812_i), EC 4.2.1.13, 4.3.1.15, 4.3.1.17, 4.3.1.19
   NH4(+) + pyruvate ⇌ L-serine  (intracellular)
   Genes: LC705_01234 or LC705_01235 or MetaCyc_GHIC_2597_MONOMER
   KEGG R00220

15. L-serine hydro-lyase [adding 1-C-(indol-3-yl)glycerol 3-phosphate; L-tryptophan and glyceraldehyde-3-phosphate-forming] (MNXR5139_i), EC 4.2.1.20
   H2O + D-glyceraldehyde 3-phosphate + L-tryptophan zwitterion ⇌ L-serine + (1S,2R)-1-C-(indol-3-yl)glycerol 3-phosphate(2-)  (intracellular)
   Genes: LC705_00085 or LC705_00086 or MetaCyc_GHIC_2719_MONOMER
   KEGG R02722

16. L-Serine:glyoxylate aminotransferase (MNXR5465_i), EC 2.6.1.45
   L-serine + glyoxylate ⇌ glycine + 3-hydroxypyruvate  (intracellular)
   Genes: LC705_01193
   KEGG R00588

17. L-serine hydro-lyase (adding homocysteine; L-cystathionine-forming) (MNXR1363_i), EC 4.2.1.22
   H2O + L-cystathionine dizwitterion ⇌ homocysteine zwitterion + L-serine  (intracellular)
   Genes: MetaCyc_GHIC_1583_MONOMER or MetaCyc_GHIC_49_MONOMER
   KEGG R01290

18. Trimethylaminoacetate:L-homosysteine S-methyltransferase (MNXR949_i), EC 2.1.1.5
   homocysteine zwitterion + betaine ⇌ N,N-dimethylglycine zwitterion + L-methionine zwitterion  (intracellular)
   Genes: LC705_00574
   KEGG R02821

19. O-phospho-L-serine phosphohydrolase (MNXR4486_i), EC 3.1.3.2, 3.1.3.26, 3.1.3.3, 3.1.3.8
   H2O + O-phospho-L-serine ⇌ L-serine + phosphate  (intracellular)
   KEGG R00582

20. O-phospho-L-homoserine phosphate-lyase (adding water;L-threonine-forming) (MNXR5064_i), EC 4.2.3.1, 4.2.99.2
   O-phosphonato-L-homoserine(2-) + H2O ⇌ L-threonine zwitterion + phosphate  (intracellular)
   Genes: LC705_02161 or MetaCyc_GHIC_2699_MONOMER
   KEGG R01466

21. 3-Phosphoserine:2-oxoglutarate aminotransferase (MNXR32268_i), EC 2.6.1.52
   2-oxoglutarate + O-phospho-L-serine ⇌ 3-phospho-hydroxypyruvate + L-glutamate  (intracellular)
   KEGG R04173

22. L-cystathionine cysteine-lyase (deaminating; 2-oxobutanoate-forming) (MNXR1358_i), EC 4.4.1.1
   H2O + L-cystathionine dizwitterion ⇌ NH4(+) + 2-oxobutanoate + L-cysteine zwitterion  (intracellular)
   Genes: MetaCyc_GHIC_47_MONOMER
   KEGG R01001